# Terpenoid backbone biosynthesis - Legionella pneumophila subsp. pneumophila HL06041035 (serogroup 1)
KEGG pathway lph00900
Organism: Legionella pneumophila subsp. pneumophila HL06041035 (serogroup 1) (Prokaryotes > Bacteria > other Gammaproteobacteria > Legionella)
Genes are placed on KEGG's reference pathway by orthology. The organism may not use every step.
Class: Metabolism > Metabolism of terpenoids and polyketides

## C10-C20 isoprenoid biosynthesis, bacteria (module M00364, complete in this genome)
Step 1: Dimethylallyl diphosphate + Isopentenyl diphosphate => Geranyl diphosphate. Dimethylallyl diphosphate + Isopentenyl diphosphate <=> Diphosphate + Geranyl diphosphate (R01658, EC 2.5.1.1). Catalysed by farnesyl diphosphate synthase: ispA (LPV_2600).
Step 2: Geranyl diphosphate + Isopentenyl diphosphate => trans,trans-Farnesyl diphosphate. Geranyl diphosphate + Isopentenyl diphosphate <=> Diphosphate + trans,trans-Farnesyl diphosphate (R02003, EC 2.5.1.10). Catalysed by farnesyl diphosphate synthase: ispA.
Step 3: trans,trans-Farnesyl diphosphate + Isopentenyl diphosphate => Geranylgeranyl diphosphate. Reaction R02061. No gene is listed for this step.

## C5 isoprenoid biosynthesis, mevalonate pathway (module M00095, partly present)
Step 1: Acetyl-CoA <=> Acetoacetyl-CoA. 2 Acetyl-CoA <=> CoA + Acetoacetyl-CoA (R00238, EC 2.3.1.9). Catalysed by acetyl-CoA C-acetyltransferase: yfcY (LPV_1735), atoB (LPV_2097).
Step 2: Acetoacetyl-CoA + Acetyl-CoA => (S)-3-Hydroxy-3-methylglutaryl-CoA. Reaction R01978. No gene is listed for this step.
Step 3: (S)-3-Hydroxy-3-methylglutaryl-CoA => (R)-Mevalonate. Reaction R02082. No gene is listed for this step.
Step 4: (R)-Mevalonate => (R)-5-Phosphomevalonate. ATP + (R)-Mevalonate <=> ADP + (R)-5-Phosphomevalonate (R02245, EC 2.7.1.36). Catalysed by mevalonate kinase: LPV_2343.
Step 5: (R)-5-Phosphomevalonate => (R)-5-Diphosphomevalonate. Reaction R03245. No gene is listed for this step.
Step 6: (R)-5-Diphosphomevalonate => Isopentenyl diphosphate. ATP + (R)-5-Diphosphomevalonate <=> ADP + Orthophosphate + Isopentenyl diphosphate + CO2 (R01121, EC 4.1.1.33). Catalysed by diphosphomevalonate decarboxylase: LPV_2344.
Step 7: Isopentenyl diphosphate <=> Dimethylallyl diphosphate (R01123, EC 5.3.3.2). Catalysed by isopentenyl-diphosphate Delta-isomerase: fni (LPV_2354).

## Further reactions
- (S)-3-Hydroxy-3-methylglutaryl-CoA <=> (R)-Mevalonate. (R)-Mevalonate + CoA + 2 NAD+ <=> (S)-3-Hydroxy-3-methylglutaryl-CoA + 2 NADH + 2 H+ (R02081, EC 1.1.1.88). Catalysed by hydroxymethylglutaryl-CoA reductase: mvaA (LPV_2355).
- trans-Anhydromevalonate 5-phosphate => Isopentenyl phosphate. trans-Anhydromevalonate 5-phosphate <=> Isopentenyl phosphate + CO2 (R12895, EC 4.1.1.126). Catalysed by flavin prenyltransferase: ubiX (LPV_3241).
- trans,trans-Farnesyl diphosphate => di-trans,poly-cis-Undecaprenyl diphosphate. trans,trans-Farnesyl diphosphate + 8 Isopentenyl diphosphate <=> di-trans,poly-cis-Undecaprenyl diphosphate + 8 Diphosphate (R06447, EC 2.5.1.31). Catalysed by undecaprenyl diphosphate synthase: uppS (LPV_0604).
- trans,trans-Farnesyl diphosphate => all-trans-Octaprenyl diphosphate. trans,trans-Farnesyl diphosphate + 5 Isopentenyl diphosphate <=> all-trans-Octaprenyl diphosphate + 5 Diphosphate (R09248, EC 2.5.1.90). Catalysed by octaprenyl-diphosphate synthase: ispB (LPV_2999).

## Modules complete in this genome
- C10-C20 isoprenoid biosynthesis, bacteria (M00364)
